Sulfur metabolism in Nocardia nova SH22a
Subsystem of KBase model GCF_000523235.1, a genome-scale metabolic model of Nocardia nova SH22a. It holds 4 reactions and 9 genes.
The model file names no subsystems; reactions are grouped by the subsystem or pathway that their identifiers have in BiGG, VMH, KEGG or MetaCyc, so a group may be only a fragment of its pathway.

reaction | equation | compartment | EC | gene rule | PMID
AMP,sulfite:acceptor oxidoreductase (adenosine-5'-phosphosulfate-forming) | APS + FADH2 -> FAD + AMP + 2 H+ + Sulfite | cytosol | 1.8.99.2 | NONO_RS01345 and NONO_RS01325 | -
AMP,sulfite:thioredoxin-disulfide oxidoreductase(adenosine-5'-phosphosulfate-forming) | APS + trdrd -> AMP + H+ + Sulfite + trdox | cytosol | 1.8.4.10 | NONO_RS28775 | -
adenosine 3',5'-bisphosphate,sulfite:oxidized-thioredoxin oxidoreductase (3'-phosphoadenosine-5'-phosphosulfate -forming) | 3-phosphoadenylylsulfate + trdrd -> Adenosine 3-5-bisphosphate + H+ + Sulfite + trdox | cytosol | 1.8.4.8 | NONO_RS28775 | -
FMNH2-dependent monooxygenase (methanesulfonate) | O2 + FMNH2 + methanesulfonate -> H2O + FMN + Formaldehyde + H+ + Sulfite | cytosol | 1.14.14.34 | NONO_RS01200 and NONO_RS15160 and NONO_RS23890 and NONO_RS33030 and NONO_RS15180 and NONO_RS23895 | -

Genes: NONO_RS01345, NONO_RS01325, NONO_RS28775, NONO_RS01200, NONO_RS15160, NONO_RS23890, NONO_RS33030, NONO_RS15180, NONO_RS23895